gimme_output (diCenzo-GC/Tn-Core): Valine, leucine and isoleucine degradation
Organism: an organism or community that the file does not name
24 reactions and 25 genes.
The model file names no subsystems; reactions are grouped by the subsystem or pathway that their identifiers have in BiGG, VMH, KEGG or MetaCyc, so a group may be only a fragment of its pathway.

1. (S)-3-Hydroxyisobutyryl-CoA hydro-lyase, EC 4.2.1.17
   H2O + Methacrylyl-CoA -> (S)-3-Hydroxyisobutyryl-CoA  (cytosol)
   Genes: smb21633 or smc01806 or smc01669 or smc00976
   Note: PROTEIN_ASSOCIATION:(paaG or smc01806 or smc01669 or smc00976);KEGG_RID:R04224;PROTEIN_CLASS:4.2.1.17 Closed in the default model.

2. (S)-3-Hydroxyisobutyryl-CoA hydrolase, EC 3.1.2.4
   H2O + (S)-3-Hydroxyisobutyryl-CoA -> H+ + CoA + 3-Hydroxyisobutyrate  (cytosol)
   Genes: smb20752
   Note: PROTEIN_ASSOCIATION:smb20752;KEGG_RID:R05064;PROTEIN_CLASS:3.1.2.4 Closed in the default model.

3. (2S,3S)-3-hydroxy-2-methylbutanoyl-CoA:NAD+ oxidoreductase, EC 1.1.1.178, 1.1.1.35
   NAD + 2-methyl-3-hydroxy-butyryl-CoA -> H+ + NADH + 2-Methylacetoacetyl-CoA  (cytosol)
   Genes: (smc01638 or smc02227) and smc02227
   Note: PROTEIN_ASSOCIATION:((smc01638 or fadB) and fadB);KEGG_RID:R04203;PROTEIN_CLASS:1.1.1.35 Closed in the default model.

4. Propanoyl-CoA:acetyl-CoA C-acyltransferase, EC 2.3.1.16, 2.3.1.9
   Acetyl-CoA + Propionyl-CoA <-> CoA + 2-Methylacetoacetyl-CoA  (cytosol)
   Genes: smc00262 or smc02228 or smc00966
   Note: PROTEIN_ASSOCIATION:(smc00262 or fadA or smc00966);KEGG_RID:R00927;PROTEIN_CLASS:2.3.1.16

5. L-Leucine:2-oxoglutarate aminotransferase, EC 2.6.1.42, 2.6.1.6, 2.6.1.67
   2-Oxoglutarate + L-Leucine <-> L-Glutamate + 4MOP  (cytosol)
   Genes: smc00042 or smc02896
   Note: PROTEIN_ASSOCIATION:(ilvE2 or ilvE1);KEGG_RID:R01090;PROTEIN_CLASS:2.6.1.6

6. L-Isoleucine:2-oxoglutarate aminotransferase, EC 2.6.1.42
   2-Oxoglutarate + L-Isoleucine <-> L-Glutamate + 3MOP  (cytosol)
   Genes: smc00042 or smc02896
   Note: PROTEIN_ASSOCIATION:(ilvE2 or ilvE1);KEGG_RID:R02199;PROTEIN_CLASS:2.6.1.42

7. L-Valine:2-oxoglutarate aminotransferase, EC 2.6.1.42, 2.6.1.6
   L-Valine + 2-Oxoglutarate <-> 3-Methyl-2-oxobutanoate + L-Glutamate  (cytosol)
   Genes: smc00042 or smc02896
   Note: PROTEIN_ASSOCIATION:(ilvE2 or ilvE1);KEGG_RID:R01214;PROTEIN_CLASS:2.6.1.6

8. rxn07430, EC 1.2.4.4
   H+ + 3-Methyl-2-oxobutanoate + TPP -> CO2 + 2-Methyl-1-hydroxypropyl-TPP  (cytosol)
   Genes: smc03201
   Note: PROTEIN_ASSOCIATION:bkdAa;KEGG_RID:R07599;PROTEIN_CLASS:1.2.4.4 Closed in the default model.

9. rxn07431, EC 1.2.4.4
   2-Methyl-1-hydroxypropyl-TPP + Lipoamide -> TPP + S-(2-Methylpropionyl)-dihydrolipoamide  (cytosol)
   Genes: smc03201
   Note: PROTEIN_ASSOCIATION:bkdAa;KEGG_RID:R07600;PROTEIN_CLASS:1.2.4.4 Closed in the default model.

10. rxn07434, EC 1.2.4.4
   H+ + TPP + 3MOP -> CO2 + 2-Methyl-1-hydroxybutyl-TPP  (cytosol)
   Genes: smc03201
   Note: PROTEIN_ASSOCIATION:bkdAa;KEGG_RID:R07603;PROTEIN_CLASS:1.2.4.4 Closed in the default model.

11. rxn07435, EC 1.2.4.4
   Lipoamide + 2-Methyl-1-hydroxybutyl-TPP -> TPP + S-(2-Methylbutanoyl)-dihydrolipoamide-E  (cytosol)
   Genes: smc03201
   Note: PROTEIN_ASSOCIATION:bkdAa;KEGG_RID:R07604;PROTEIN_CLASS:1.2.4.4 Closed in the default model.

12. rxn07432, EC 1.2.4.4
   H+ + 4MOP + TPP -> CO2 + 3-Methyl-1-hydroxybutyl-TPP  (cytosol)
   Genes: smc03201
   Note: PROTEIN_ASSOCIATION:bkdAa;KEGG_RID:R07601;PROTEIN_CLASS:1.2.4.4 Closed in the default model.

13. rxn07433, EC 1.2.4.4
   Lipoamide + 3-Methyl-1-hydroxybutyl-TPP -> TPP + S-(3-Methylbutanoyl)-dihydrolipoamide-E  (cytosol)
   Genes: smc03201
   Note: PROTEIN_ASSOCIATION:bkdAa;KEGG_RID:R07602;PROTEIN_CLASS:1.2.4.4 Closed in the default model.

14. 3-Methylbutanoyl-CoA:(acceptor) 2,3-oxidoreductase, EC 1.3.8.4, 1.3.99.10, 1.3.99.3
   Isovaleryl-CoA + FAD -> Dimethylacryloyl-CoA + FADH2  (cytosol)
   Genes: smb21121
   Note: PROTEIN_ASSOCIATION:ivdH;KEGG_RID:R04095;PROTEIN_CLASS:1.3.99.3 Closed in the default model.

15. 3-Methylcrotonoyl-CoA:carbon-dioxide ligase (ADP-forming), EC 6.4.1.4
   ATP + H2CO3 + Dimethylacryloyl-CoA -> H+ + ADP + Phosphate + 3-Methylglutaconyl-CoA  (cytosol)
   Genes: smb21124 and smb21122
   Note: PROTEIN_ASSOCIATION:(mccB and mccA);KEGG_RID:R04138;PROTEIN_CLASS:6.4.1.4 Closed in the default model.

16. 3-methylbutanoyl-CoA:enzyme N6-(dihydrolipoyl)lysine, EC 2.3.1.168
   Isovaleryl-CoA + Dihydrolipoamide -> CoA + S-(3-Methylbutanoyl)-dihydrolipoamide-E  (cytosol)
   Genes: smc03203 or smb20019
   Note: PROTEIN_ASSOCIATION:(bkdB or sucB);KEGG_RID:R04097;PROTEIN_CLASS:2.3.1.168 Closed in the default model.

17. Propanoyl-CoA:carbon-dioxide ligase (ADP-forming), EC 6.4.1.3
   ATP + H2CO3 + Propionyl-CoA -> H+ + ADP + Phosphate + D-methylmalonyl-CoA  (cytosol)
   Genes: smb20755 and smb20756
   Note: PROTEIN_ASSOCIATION:(pccB and pccA);KEGG_RID:R01859;PROTEIN_CLASS:6.4.1.3 Closed in the default model.

18. (S)-3-Hydroxy-3-methylglutaryl-CoA hydro-lyase, EC 4.2.1.18
   HMG-CoA -> H2O + 3-Methylglutaconyl-CoA  (cytosol)
   Genes: smb21126
   Note: PROTEIN_ASSOCIATION:eccH2;KEGG_RID:R02085;PROTEIN_CLASS:4.2.1.18 Closed in the default model.

19. 2 Methyl 3 oxopropanoyl CoA CoA carbonylmutase, EC 5.4.99.2
   L-methylmalonyl-CoA -> Succinyl-CoA  (cytosol)
   Genes: smb20757
   Note: PROTEIN_ASSOCIATION:bhbA;KEGG_RID:R00833;PROTEIN_CLASS:5.4.99.2 Closed in the default model.

20. (S)-2-methylbutanoyl-CoA:enzyme N6-(dihydrolipoyl)lysine, EC 2.3.1.168
   Dihydrolipoamide + 2-Methylbutyryl-CoA -> CoA + S-(2-Methylbutanoyl)-dihydrolipoamide-E  (cytosol)
   Genes: smc03203 or smb20019
   Note: PROTEIN_ASSOCIATION:(bkdB or sucB);KEGG_RID:R03174;PROTEIN_CLASS:2.3.1.168 Closed in the default model.

21. (2S,3S)-3-Hydroxy-2-methylbutanoyl-CoA hydro-liase, EC 4.2.1.17
   2-methyl-3-hydroxy-butyryl-CoA -> H2O + Tiglyl-CoA  (cytosol)
   Genes: smb20752
   Note: PROTEIN_ASSOCIATION:Smb20752;KEGG_RID:R04204;PROTEIN_CLASS:4.2.1.17 Closed in the default model.

22. 2-methylpropanoyl-CoA:enzyme N6-(dihydrolipoyl)lysine, EC 2.3.1.168
   Isobutyryl-CoA + Dihydrolipoamide -> CoA + S-(2-Methylpropionyl)-dihydrolipoamide  (cytosol)
   Genes: smc03203 or smb20019
   Note: PROTEIN_ASSOCIATION:(bkdB or sucB);KEGG_RID:R02662;PROTEIN_CLASS:2.3.1.168 Closed in the default model.

23. 2 Methyl 3 oxopropanoyl CoA 2 epimerase, EC 5.1.99.1
   L-methylmalonyl-CoA -> D-methylmalonyl-CoA  (cytosol)
   Genes: smc01930
   Note: PROTEIN_ASSOCIATION:smc01930;KEGG_RID:R02765;PROTEIN_CLASS:5.1.99.1 Closed in the default model.

24. L-Alanine:3-oxopropanoate aminotransferase, EC 2.6.1.18
   L-Alanine + 3-Oxo-2-methylpropanoate <-> Pyruvate + 3-Aminoisobutanoate  (cytosol)
   Genes: smc04388 or smc01534
   Note: PROTEIN_ASSOCIATION:(smc04388 or smc01534);KEGG_RID:R04187;PROTEIN_CLASS:2.6.1.18